One subsystem of bin18.mdl (vicru93/Community-scale-metabolic-modelling-in-AD), a genome-scale metabolic model of an organism or community that the file does not name: 6 reactions and 12 genes.
The model file names no subsystems; reactions are grouped by the subsystem or pathway that their identifiers have in BiGG, VMH, KEGG or MetaCyc, so a group may be only a fragment of its pathway.

1. ATP phosphohydrolase (molybdate-importing), EC 3.6.3.29
   H2O [cytosol] + ATP [cytosol] + Molybdate [extracellular space] → ADP [cytosol] + Phosphate [cytosol] + H+ [cytosol] + Molybdate [cytosol]
   Genes: bin18.fa_assembly.RAST.CDS.1294 and bin18.fa_assembly.RAST.CDS.1294_mRNA

2. adenylyl-molybdopterin:molybdate molybdate transferase (AMP-forming), EC 2.10.1.1
   H+ + Molybdate + 5'-O-{[({[(5aR,8R,9aR)-2-amino-4-oxo-6-sulfanyl-7-sulfido-3,5,5a,8,9a,10-hexahydro-4H-pyrano[3,2-g]pteridin-8-yl]methoxy}phosphinato)oxy]phosphinato}adenosine → H2O + AMP + Mo-molybdopterin  (cytosol)
   Genes: bin18.fa_assembly.RAST.CDS.745_mRNA and bin18.fa_assembly.RAST.CDS.745 and bin18.fa_assembly.RAST.CDS.152_mRNA and bin18.fa_assembly.RAST.CDS.152

3. [c0], EC 4.6.1.17
   H2O + (8S)-3',8-cyclo-7,8-dihydroguanosine 5'-triphosphate ⇌ PPi + 8-amino-2,12,12-trihydroxy-4,4a,5a,6,9,10,11,11a,12,12a-decahydro-[1,3,2]dioxaphosphinino[4',5':5,6]pyrano[3,2-g]pteridine 2-oxide  (cytosol)
   Genes: bin18.fa_assembly.RAST.CDS.1513 and bin18.fa_assembly.RAST.CDS.1513_mRNA

4. [c0], EC 2.8.1.12
   H2O + 8-amino-2,12,12-trihydroxy-4,4a,5a,6,9,10,11,11a,12,12a-decahydro-[1,3,2]dioxaphosphinino[4',5':5,6]pyrano[3,2-g]pteridine 2-oxide + 2 Thiocarboxylated-MPT-synthases ⇌ 4 H+ + Molybdopterin + 2 C-terminal Gly-Gly residue  (cytosol)
   Genes: bin18.fa_assembly.RAST.CDS.1987_mRNA and bin18.fa_assembly.RAST.CDS.1987

5. thiocarboxylated molybdopterin synthase:cyclic pyranopterin monophosphate sulfurtransferase, EC 2.8.1.12
   Molybdopterin + 2 MPT-Synthases [c0] → H2O + 8-amino-2,12,12-trihydroxy-4,4a,5a,6,9,10,11,11a,12,12a-decahydro-[1,3,2]dioxaphosphinino[4',5':5,6]pyrano[3,2-g]pteridine 2-oxide + 2 Thiocarboxylated-MPT-synthases  (cytosol)
   Genes: bin18.fa_assembly.RAST.CDS.1987_mRNA and bin18.fa_assembly.RAST.CDS.1987

6. adenylyltransferase and sulfurtransferase MOCS3, EC 2.7.7.80
   PPi + Carboxyadenylated-MPT-synthases → ATP + MPT-Synthases [c0]  (cytosol)
   Genes: bin18.fa_assembly.RAST.CDS.2345 and bin18.fa_assembly.RAST.CDS.2345_mRNA

Subsystem: molybdenum cofactor biosynthesis